A KEGG organism pathway
Organism: Rhodococcus sp. WB9 (Prokaryotes > Bacteria > Actinomycetota > Rhodococcus)
Genes are placed on KEGG's reference pathway by orthology. The organism may not use every step.

Reactions:
Acylglycerone phosphate => O-Alkylglycerone phosphate. Acylglycerone phosphate + Long-chain alcohol <=> O-Alkylglycerone phosphate + Long-chain acid anion (R04311, EC 2.5.1.26). Catalysed by alkyldihydroxyacetonephosphate synthase: FND50_08195.

Other genes on the map:
FND50_30685: phospholipase

This pathway is Ether lipid metabolism - Rhodococcus sp. WB9.
KEGG pathway rhwb00565
Class: Metabolism > Lipid metabolism
